Cell Envelope Biosynthesis in Zymomonas mobilis subsp. mobilis ZM4 = ATCC 31821
Subsystem of iZM_SDSU (nnguyen3/Zmobilis-OptKnock), a genome-scale metabolic model of Zymomonas mobilis subsp. mobilis ZM4 = ATCC 31821. It holds 130 reactions and 49 genes.

reaction | equation | compartment | EC | gene rule | PMID
PGAMT: Phosphoglucosamine mutase | D-Glucosamine 1-phosphate <=> D-Glucosamine 6-phosphate | cytosol | 5.4.2.10 | ZMO1_ZMO0339 or ZMO1_ZMO1002 | -
GLUR: Glutamate racemase | D-Glutamate <=> L-Glutamate | cytosol | 5.1.1.3 | ZMO1_ZMO1197 | -
TDPAGTA: DTDP-4-amino-4,6-dideoxy-D-glucose transaminase | DTDP-4-dehydro-6-deoxy-D-glucose + L-Glutamate => 2-Oxoglutarate + DTDP-4-amino-4,6-dideoxy-D-galactose | cytosol | 2.6.1.59 | ZMO1_ZMO0342 | -
G1PTT: Glucose-1-phosphate thymidylyltransferase | H+ + DTTP + D-Glucose 1-phosphate => Diphosphate + DTDPglucose | cytosol | 2.7.7.24 | ZMO1_ZMO1767 or ZMO1_ZMO1100 | -
TDPGDH: DTDPglucose 4,6-dehydratase | DTDPglucose => DTDP-4-dehydro-6-deoxy-D-glucose + H2O | cytosol | 4.2.1.46 | ZMO1_ZMO0941 or ZMO1_ZMO0941 | -
TDPDRE: DTDP-4-dehydrorhamnose 3,5-epimerase | DTDP-4-dehydro-6-deoxy-D-glucose => DTDP-4-dehydro-6-deoxy-L-mannose | cytosol | 5.1.3.13 | - | -
TDPDRR: DTDP-4-dehydrorhamnose reductase | H+ + NADPH + DTDP-4-dehydro-6-deoxy-L-mannose => NADP+ + DTDP-L-rhamnose | cytosol | 1.1.1.133 | - | -
GALUi: UTP-glucose-1-phosphate uridylyltransferase (irreversible) | H+ + UTP + D-Glucose 1-phosphate => Diphosphate + UDPglucose | cytosol | 2.7.7.64, 2.7.7.9 | ZMO1_ZMO1767 or ZMO1_ZMO1100 | -
UDPGD: UDPglucose 6-dehydrogenase | 2 NAD+ + UDPglucose + H2O => 3 H+ + 2 NADH + UDP-D-glucuronate | cytosol | 1.1.1.22 | ZMO1_ZMO0819 | -
G1PACT: Glucosamine-1-phosphate N-acetyltransferase | D-Glucosamine 1-phosphate + Acetyl-CoA => H+ + N-Acetyl-D-glucosamine 1-phosphate + CoA | cytosol | 2.3.1.157, 2.3.1.4 | ZMO1_ZMO0498 | -
UAGDP: UDP-N-acetylglucosamine diphosphorylase | H+ + N-Acetyl-D-glucosamine 1-phosphate + UTP => Diphosphate + UDP-N-acetyl-D-glucosamine | cytosol | 2.7.7.23 | ZMO1_ZMO0498 | -
UAGCVT: UDP-N-acetylglucosamine 1-carboxyvinyltransferase | Phosphoenolpyruvate + UDP-N-acetyl-D-glucosamine => Phosphate + UDP-N-acetyl-3-O-(1-carboxyvinyl)-D-glucosamine | cytosol | 2.5.1.7 | ZMO1_ZMO1724 | -
UAPGR: UDP-N-acetylenolpyruvoylglucosamine reductase | H+ + UDP-N-acetyl-3-O-(1-carboxyvinyl)-D-glucosamine + NADPH => UDP-N-acetylmuramate + NADP+ | cytosol | 1.3.1.98 | ZMO1_ZMO0833 | -
UAMAS: UDP-N-acetylmuramoyl-L-alanine synthetase | UDP-N-acetylmuramate + ATP + L-Alanine => H+ + ADP + Phosphate + UDP-N-acetylmuramoyl-L-alanine | cytosol | 6.3.2.8 | ZMO1_ZMO0829 or ZMO1_ZMO0832 | -
UAMAGS: UDP-N-acetylmuramoyl-L-alanyl-D-glutamate synthetase | ATP + UDP-N-acetylmuramoyl-L-alanine + D-Glutamate => H+ + ADP + Phosphate + UDP-N-acetylmuramoyl-L-alanyl-D-glutamate | cytosol | 6.3.2.9 | ZMO1_ZMO0829 | -
UAAGDS: UDP-N-acetylmuramoyl-L-alanyl-D-glutamyl-meso-2,6-diaminopimelate synthetase | ATP + Meso-2,6-Diaminoheptanedioate + UDP-N-acetylmuramoyl-L-alanyl-D-glutamate => H+ + ADP + Phosphate + UDP-N-acetylmuramoyl-L-alanyl-D-gamma-glutamyl-meso-2,6-diaminopimelate | cytosol | 6.3.2.13 | ZMO1_ZMO0826 | -
UGMDDS: UDP-N-acetylmuramoyl-L-alanyl-D-glutamyl-meso-2,6-diaminopimeloyl-D-alanyl-D-alanine synthetase | ATP + UDP-N-acetylmuramoyl-L-alanyl-D-gamma-glutamyl-meso-2,6-diaminopimelate + D-Alanyl-D-alanine => H+ + ADP + Phosphate + UDP-N-acetylmuramoyl-L-alanyl-D-glutamyl-meso-2,6-diaminopimeloyl-D-alanyl-D-alanine | cytosol | 6.3.2.10 | ZMO1_ZMO0826 or ZMO1_ZMO0827 | -
PAPPT3: Phospho-N-acetylmuramoyl-pentapeptide-transferase (meso-2,6-diaminopimelate) | UDP-N-acetylmuramoyl-L-alanyl-D-glutamyl-meso-2,6-diaminopimeloyl-D-alanyl-D-alanine + Undecaprenyl phosphate => UMP + Undecaprenyl-diphospho-N-acetylmuramoyl-L-alanyl-D-glutamyl-meso-2,6-diaminopimeloyl-D-alanyl-D-alanine | cytosol | 2.7.8.13 | ZMO1_ZMO0828 | -
UAGPT3: UDP-N-acetylglucosamine-N-acetylmuramyl-(pentapeptide)pyrophosphoryl-undecaprenol N-acetylglucosamine transferase | Undecaprenyl-diphospho-N-acetylmuramoyl-L-alanyl-D-glutamyl-meso-2,6-diaminopimeloyl-D-alanyl-D-alanine + UDP-N-acetyl-D-glucosamine => H+ + Undecaprenyl-diphospho-N-acetylmuramoyl-(N-acetylglucosamine)-L-ala-D-glu-meso-2,6-diaminopimeloyl-D-ala-D-ala + UDP | cytosol | 2.4.1.227 | ZMO1_ZMO0831 | -
UAG2E: UDP-N-acetylglucosamine 2-epimerase | UDP-N-acetyl-D-glucosamine <=> UDP-N-acetyl-D-mannosamine | cytosol | 5.1.3.14 | ZMO1_ZMO0941 or ZMO1_ZMO1374 | -
UACMAMO: UDP-N-acetyl-D-mannosamine oxidoreductase | 2 NAD+ + UDP-N-acetyl-D-mannosamine + H2O => 3 H+ + UDP-N-acetyl-D-mannosaminouronate + 2 NADH | cytosol | 1.1.1.336 | ZMO1_ZMO0819 | -
ACGAMT: UDP-N-acetylglucosamine:undecaprenylphosphate N-acetylglucosamine -1-phosphate transferase | UDP-N-acetyl-D-glucosamine + Undecaprenyl phosphate => UMP + Undecaprenyl diphospho N-acetyl-glucosamine | cytosol | - | ZMO1_ZMO0828 | -
PUACGAMS: Poly-?-1,6-N-acetyl-D-glucosamine synthase | Poly-?-1,6-N-acetyl-D-glucosamine + UDP <=> UDP-N-acetyl-D-glucosamine | cytosol | - | ZMO1_ZMO0654 | -
GF6PTA: Glutamine-fructose-6-phosphate transaminase | L-Glutamine + D-Fructose 6-phosphate => L-Glutamate + D-Glucosamine 6-phosphate | cytosol | 2.6.1.16 | ZMO1_ZMO0056 | -
ETHAAL: Ethanolamine ammonia-lyase | Ethanolamine => Ammonium + Acetaldehyde | cytosol | 4.3.1.7 | ZMO1_ZMO1149 | -
MI1PP: Myo-inositol 1-phosphatase | 1D-myo-Inositol 1-phosphate + H2O => Phosphate + Myo-Inositol | cytosol | 3.1.3.25 | ZMO1_ZMO0329 or ZMO1_ZMO0734 or ZMO1_ZMO1409 or ZMO1_ZMO1518 | -
FACOAL160t2pp: Fatty-acid-CoA ligase (hexadecanoate transport via vectoral Co-A coupling) | Hexadecanoate (n-C16:0) [periplasm] + H+ [periplasm] + ATP [cytosol] + CoA [cytosol] => H+ [cytosol] + Diphosphate [cytosol] + Palmitoyl-CoA (n-C16:0CoA) [cytosol] + AMP [cytosol] | several | - | ZMO1_ZMO0704 or ZMO1_ZMO0704 | -
FACOAE160: Fatty-acid-CoA thioesterase (hexadecanoate) | Palmitoyl-CoA (n-C16:0CoA) + H2O => H+ + Hexadecanoate (n-C16:0) + CoA | cytosol | 3.1.2.2, 3.1.2.22 | - | -
AACPS3: Acyl-[acyl-carrier-protein] synthetase  (n-C16:0) | ATP + Hexadecanoate (n-C16:0) + Acyl carrier protein => Diphosphate + AMP + Palmitoyl-ACP (n-C16:0ACP) | cytosol | 6.2.1.20 | ZMO1_ZMO0704 | -
3OAS180: 3-oxoacyl-[acyl-carrier-protein] synthase (n-C18:0) | H+ + Malonyl-[acyl-carrier protein] + Palmitoyl-ACP (n-C16:0ACP) => 3-Oxooctadecanoyl-[acyl-carrier protein] + CO2 + Acyl carrier protein | cytosol | 2.3.1.41 | ZMO1_ZMO1278 or ZMO1_ZMO1278 | -
3OAR180: 3-oxoacyl-[acyl-carrier-protein] reductase (n-C18:0) | H+ + NADPH + 3-Oxooctadecanoyl-[acyl-carrier protein] <=> (R)-3-Hydroxyoctadecanoyl-[acyl-carrier protein] + NADP+ | cytosol | 1.1.1.100 | ZMO1_ZMO0090 or ZMO1_ZMO0169 or ZMO1_ZMO0226 or ZMO1_ZMO0309 or ZMO1_ZMO0318 or ZMO1_ZMO0341 or ZMO1_ZMO0797 or ZMO1_ZMO1222 or ZMO1_ZMO1576 or ZMO1_ZMO1578 or ZMO1_ZMO1692 or ZMO1_ZMO1946 or ZMO1_ZMOp33x or ZMO1_ZMOp39x | -
3HAD180: 3-hydroxyacyl-[acyl-carrier-protein] dehydratase (n-C18:0) | (R)-3-Hydroxyoctadecanoyl-[acyl-carrier protein] => Trans-octadec-2-enoyl-[acyl-carrier protein] + H2O | cytosol | 2.3.1.-, 4.2.1.-, 4.2.1.61 | ZMO1_ZMO1146 | -
EAR180x: Enoyl-[acyl-carrier-protein] reductase (NADH) (n-C18:0) | H+ + Trans-octadec-2-enoyl-[acyl-carrier protein] + NADH => NAD+ + Octadecanoyl-ACP (n-C18:0ACP) | cytosol | 1.3.1.9 | ZMO1_ZMO1692 | -
EAR180y: Enoyl-[acyl-carrier-protein] reductase (NADPH) (n-C18:0) | H+ + Trans-octadec-2-enoyl-[acyl-carrier protein] + NADPH => NADP+ + Octadecanoyl-ACP (n-C18:0ACP) | cytosol | 1.3.1.10 | ZMO1_ZMO1190 | -
AACPS1: Acyl-[acyl-carrier-protein] synthetase (n-C14:0) | ATP + Tetradecanoate (n-C14:0) + Acyl carrier protein => Diphosphate + AMP + Myristoyl-ACP (n-C14:0ACP) | cytosol | 6.2.1.20 | ZMO1_ZMO0704 | -
3OAS160: 3-oxoacyl-[acyl-carrier-protein] synthase (n-C16:0) | H+ + Malonyl-[acyl-carrier protein] + Myristoyl-ACP (n-C14:0ACP) => 3-Oxohexadecanoyl-[acyl-carrier protein] + CO2 + Acyl carrier protein | cytosol | 2.3.1.86 | ZMO1_ZMO1278 or ZMO1_ZMO1278 | -
3OAR160: 3-oxoacyl-[acyl-carrier-protein] reductase (n-C16:0) | H+ + NADPH + 3-Oxohexadecanoyl-[acyl-carrier protein] <=> NADP+ + R-3-hydroxypalmitoyl-[acyl-carrier protein] | cytosol | 1.1.1.100, 2.3.1.-, 2.3.1.85 | ZMO1_ZMO0090 or ZMO1_ZMO0169 or ZMO1_ZMO0226 or ZMO1_ZMO0309 or ZMO1_ZMO0318 or ZMO1_ZMO0341 or ZMO1_ZMO0797 or ZMO1_ZMO1222 or ZMO1_ZMO1576 or ZMO1_ZMO1578 or ZMO1_ZMO1692 or ZMO1_ZMO1946 or ZMO1_ZMOp33x or ZMO1_ZMOp39x | -
3HAD160: 3-hydroxyacyl-[acyl-carrier-protein] dehydratase (n-C16:0) | R-3-hydroxypalmitoyl-[acyl-carrier protein] => Trans-Hexadec-2-enoyl-[acyl-carrier protein] + H2O | cytosol | 2.3.1.-, 2.3.1.85, 2.3.1.86 | ZMO1_ZMO1146 | -
EAR160y: Enoyl-[acyl-carrier-protein] reductase (NADPH) (n-C16:0) | H+ + Trans-Hexadec-2-enoyl-[acyl-carrier protein] + NADPH => NADP+ + Palmitoyl-ACP (n-C16:0ACP) | cytosol | 1.3.1.10 | ZMO1_ZMO1692 | -
FA160ACPHi: Fatty-acyl-ACP hydrolase | H2O + Palmitoyl-ACP (n-C16:0ACP) => H+ + Hexadecanoate (n-C16:0) + Acyl carrier protein | cytosol | 3.1.2.14 | - | -
AACPS2: Acyl-[acyl-carrier-protein] synthetase  (n-C14:1) | ATP + Tetradecenoate (n-C14:1) + Acyl carrier protein => Cis-tetradec-7-enoyl-[acyl-carrier protein] (n-C14:1) + Diphosphate + AMP | cytosol | 6.2.1.20 | ZMO1_ZMO0704 | -
3OAS161: 3-oxoacyl-[acyl-carrier-protein] synthase (n-C16:1) | H+ + Cis-tetradec-7-enoyl-[acyl-carrier protein] (n-C14:1) + Malonyl-[acyl-carrier protein] => 3-oxo-cis-palm-9-eoyl-[acyl-carrier protein] + CO2 + Acyl carrier protein | cytosol | 2.3.1.41 | ZMO1_ZMO1278 | -
3OAR161: 3-oxoacyl-[acyl-carrier-protein] reductase (n-C16:1) | H+ + 3-oxo-cis-palm-9-eoyl-[acyl-carrier protein] + NADPH => (R)-3-hydroxy-cis-palm-9-eoyl-[acyl-carrier protein] + NADP+ | cytosol | 1.1.1.100 | ZMO1_ZMO0090 or ZMO1_ZMO0169 or ZMO1_ZMO0226 or ZMO1_ZMO0309 or ZMO1_ZMO0318 or ZMO1_ZMO0341 or ZMO1_ZMO0797 or ZMO1_ZMO1222 or ZMO1_ZMO1576 or ZMO1_ZMO1578 or ZMO1_ZMO1692 or ZMO1_ZMO1946 or ZMO1_ZMOp33x or ZMO1_ZMOp39x | -
3HAD161: 3-hydroxyacyl-[acyl-carrier-protein] dehydratase (n-C16:1) | (R)-3-hydroxy-cis-palm-9-eoyl-[acyl-carrier protein] => Trans-3-cis-9-palmitoleoyl-[acyl-carrier protein] + H2O | cytosol | 4.2.1.61 | ZMO1_ZMO1146 or ZMO1_ZMO1146 | -
EAR161x: Enoyl-[acyl-carrier-protein] reductase (NADH) (n-C16:1) | H+ + Trans-3-cis-9-palmitoleoyl-[acyl-carrier protein] + NADH => NAD+ + Cis-hexadec-9-enoyl-[acyl-carrier protein] (n-C16:1) | cytosol | 1.3.1.9 | ZMO1_ZMO1692 | -
3OAS181: 3-oxoacyl-[acyl-carrier-protein] synthase (n-C18:1) | H+ + Cis-hexadec-9-enoyl-[acyl-carrier protein] (n-C16:1) + Malonyl-[acyl-carrier protein] => 3-oxo-cis-vacc-11-enoyl-[acyl-carrier protein] + CO2 + Acyl carrier protein | cytosol | 2.3.1.179 | ZMO1_ZMO1278 | -
3OAR181: 3-oxoacyl-[acyl-carrier-protein] reductase (n-C18:1) | H+ + 3-oxo-cis-vacc-11-enoyl-[acyl-carrier protein] + NADPH => NADP+ + (R)-3-hydroxy-cis-vacc-11-enoyl-[acyl-carrier protein] | cytosol | 1.1.1.100 | ZMO1_ZMO0090 or ZMO1_ZMO0169 or ZMO1_ZMO0226 or ZMO1_ZMO0309 or ZMO1_ZMO0318 or ZMO1_ZMO0341 or ZMO1_ZMO0797 or ZMO1_ZMO1222 or ZMO1_ZMO1576 or ZMO1_ZMO1578 or ZMO1_ZMO1692 or ZMO1_ZMO1946 or ZMO1_ZMOp33x or ZMO1_ZMOp39x | -
3HAD181: 3-hydroxyacyl-[acyl-carrier-protein] dehydratase (n-C18:1) | (R)-3-hydroxy-cis-vacc-11-enoyl-[acyl-carrier protein] => Trans-3-cis-11-vacceoyl-[acyl-carrier protein] + H2O | cytosol | 4.2.1.61 | ZMO1_ZMO1146 | -
EAR181x: Enoyl-[acyl-carrier-protein] reductase (NADH) (n-C18:1) | H+ + Trans-3-cis-11-vacceoyl-[acyl-carrier protein] + NADH => NAD+ + Cis-octadec-11-enoyl-[acyl-carrier protein] (n-C18:1) | cytosol | 1.3.1.9 | ZMO1_ZMO1692 | -
EAR181y: Enoyl-[acyl-carrier-protein] reductase (NADPH) (n-C18:1) | H+ + Trans-3-cis-11-vacceoyl-[acyl-carrier protein] + NADPH => NADP+ + Cis-octadec-11-enoyl-[acyl-carrier protein] (n-C18:1) | cytosol | 1.3.1.10 | ZMO1_ZMO1692 | -
AACPS4: Acyl-[acyl-carrier-protein] synthetase  (n-C16:1) | Hexadecenoate (n-C16:1) + ATP + Acyl carrier protein => Cis-hexadec-9-enoyl-[acyl-carrier protein] (n-C16:1) + Diphosphate + AMP | cytosol | - | ZMO1_ZMO0704 | -
FA161ACPHi: Fatty-acyl-ACP hydrolase | Cis-hexadec-9-enoyl-[acyl-carrier protein] (n-C16:1) + H2O => H+ + Hexadecenoate (n-C16:1) + Acyl carrier protein | cytosol | 3.1.2.14 | - | -
AACPS5: Acyl-[acyl-carrier-protein] synthetase  (n-C18:1) | Octadecenoate (n-C18:1) + ATP + Acyl carrier protein => Diphosphate + Cis-octadec-11-enoyl-[acyl-carrier protein] (n-C18:1) + AMP | cytosol | - | ZMO1_ZMO0704 | -
AACPS8: Acyl-[acyl-carrier-protein] synthetase  (n-C10:0) | Decanoate (n-C10:0) + ATP + Acyl carrier protein => Diphosphate + Decanoyl-ACP (n-C10:0ACP) + AMP | cytosol | 6.2.1.20 | ZMO1_ZMO0704 | -
3OAS120: 3-oxoacyl-[acyl-carrier-protein] synthase (n-C12:0) | H+ + Decanoyl-ACP (n-C10:0ACP) + Malonyl-[acyl-carrier protein] => 3-Oxododecanoyl-[acyl-carrier protein] + CO2 + Acyl carrier protein | cytosol | 2.3.1.86 | ZMO1_ZMO1278 or ZMO1_ZMO1278 | -
3OAR120: 3-oxoacyl-[acyl-carrier-protein] reductase (n-C12:0) | H+ + NADPH + 3-Oxododecanoyl-[acyl-carrier protein] <=> NADP+ + (R)-3-Hydroxydodecanoyl-[acyl-carrier protein] | cytosol | 1.1.1.100, 2.3.1.-, 2.3.1.85 | ZMO1_ZMO0090 or ZMO1_ZMO0169 or ZMO1_ZMO0226 or ZMO1_ZMO0309 or ZMO1_ZMO0318 or ZMO1_ZMO0341 or ZMO1_ZMO0797 or ZMO1_ZMO1222 or ZMO1_ZMO1576 or ZMO1_ZMO1578 or ZMO1_ZMO1692 or ZMO1_ZMO1946 or ZMO1_ZMOp33x or ZMO1_ZMOp39x | -
3HAD120: 3-hydroxyacyl-[acyl-carrier-protein] dehydratase (n-C12:0) | (R)-3-Hydroxydodecanoyl-[acyl-carrier protein] => H2O + Trans-Dodec-2-enoyl-[acyl-carrier protein] | cytosol | 2.3.1.-, 2.3.1.85, 2.3.1.86 | ZMO1_ZMO1146 or ZMO1_ZMO1146 | -
EAR120y: Enoyl-[acyl-carrier-protein] reductase (NADPH) (n-C12:0) | H+ + Trans-Dodec-2-enoyl-[acyl-carrier protein] + NADPH => NADP+ + Dodecanoyl-ACP (n-C12:0ACP) | cytosol | 2.3.1.86 | ZMO1_ZMO1692 | -
3OAS140: 3-oxoacyl-[acyl-carrier-protein] synthase (n-C14:0) | H+ + Dodecanoyl-ACP (n-C12:0ACP) + Malonyl-[acyl-carrier protein] => 3-Oxotetradecanoyl-[acyl-carrier protein] + CO2 + Acyl carrier protein | cytosol | 2.3.1.86 | ZMO1_ZMO1278 or ZMO1_ZMO1278 | -
3OAR140: 3-oxoacyl-[acyl-carrier-protein] reductase (n-C14:0) | H+ + NADPH + 3-Oxotetradecanoyl-[acyl-carrier protein] <=> NADP+ + (R)-3-Hydroxytetradecanoyl-[acyl-carrier protein] | cytosol | 1.1.1.100, 2.3.1.-, 2.3.1.85 | ZMO1_ZMO0090 or ZMO1_ZMO0169 or ZMO1_ZMO0226 or ZMO1_ZMO0309 or ZMO1_ZMO0318 or ZMO1_ZMO0341 or ZMO1_ZMO0797 or ZMO1_ZMO1222 or ZMO1_ZMO1576 or ZMO1_ZMO1578 or ZMO1_ZMO1692 or ZMO1_ZMO1946 or ZMO1_ZMOp33x or ZMO1_ZMOp39x | -
3HAD140: 3-hydroxyacyl-[acyl-carrier-protein] dehydratase (n-C14:0) | (R)-3-Hydroxytetradecanoyl-[acyl-carrier protein] => H2O + Trans-Tetradec-2-enoyl-[acyl-carrier protein] | cytosol | 2.3.1.-, 2.3.1.85, 2.3.1.86 | ZMO1_ZMO1146 | -
EAR140x: Enoyl-[acyl-carrier-protein] reductase (NADH) (n-C14:0) | H+ + Trans-Tetradec-2-enoyl-[acyl-carrier protein] + NADH => NAD+ + Myristoyl-ACP (n-C14:0ACP) | cytosol | 2.3.1.- | ZMO1_ZMO1692 | -
FA140ACPHi: Fatty-acyl-ACP hydrolase | H2O + Myristoyl-ACP (n-C14:0ACP) => H+ + Tetradecanoate (n-C14:0) + Acyl carrier protein | cytosol | 3.1.2.14 | - | -
AACPS9: Acyl-[acyl-carrier-protein] synthetase  (n-C8:0) | Octanoate (n-C8:0) + ATP + Acyl carrier protein => Diphosphate + Octanoyl-ACP (n-C8:0ACP) + AMP | cytosol | 6.2.1. | ZMO1_ZMO0704 | -
3OAS100: 3-oxoacyl-[acyl-carrier-protein] synthase (n-C10:0) | H+ + Octanoyl-ACP (n-C8:0ACP) + Malonyl-[acyl-carrier protein] => 3-Oxodecanoyl-[acyl-carrier protein] + CO2 + Acyl carrier protein | cytosol | 2.3.1.86 | ZMO1_ZMO1278 or ZMO1_ZMO1278 | -
3OAR100: 3-oxoacyl-[acyl-carrier-protein] reductase (n-C10:0) | H+ + 3-Oxodecanoyl-[acyl-carrier protein] + NADPH <=> NADP+ + (R)-3-Hydroxydecanoyl-[acyl-carrier protein] | cytosol | 1.1.1.100, 2.3.1.-, 2.3.1.85 | ZMO1_ZMO0090 or ZMO1_ZMO0169 or ZMO1_ZMO0226 or ZMO1_ZMO0309 or ZMO1_ZMO0318 or ZMO1_ZMO0341 or ZMO1_ZMO0797 or ZMO1_ZMO1222 or ZMO1_ZMO1576 or ZMO1_ZMO1578 or ZMO1_ZMO1692 or ZMO1_ZMO1946 or ZMO1_ZMOp33x or ZMO1_ZMOp39x | -
3HAD100: 3-hydroxyacyl-[acyl-carrier-protein] dehydratase (n-C10:0) | (R)-3-Hydroxydecanoyl-[acyl-carrier protein] => Trans-Dec-2-enoyl-[acyl-carrier protein] + H2O | cytosol | 2.3.1.-, 2.3.1.85, 2.3.1.86 | ZMO1_ZMO1146 | -
T2DECAI: Trans-2-decenoyl-ACP isomerase | Trans-Dec-2-enoyl-[acyl-carrier protein] <=> Cis-dec-3-enoyl-[acyl-carrier protein] (n-C10:1) | cytosol | - | ZMO1_ZMO1146 | -
3OAS121: 3-oxoacyl-[acyl-carrier-protein] synthase (n-C12:1) | H+ + Malonyl-[acyl-carrier protein] + Cis-dec-3-enoyl-[acyl-carrier protein] (n-C10:1) => 3-oxo-cis-dodec-5-enoyl-[acyl-carrier protein] + CO2 + Acyl carrier protein | cytosol | 2.3.1.41 | ZMO1_ZMO1278 | -
3OAR121: 3-oxoacyl-[acyl-carrier-protein] reductase (n-C12:1) | 3-oxo-cis-dodec-5-enoyl-[acyl-carrier protein] + H+ + NADPH => NADP+ + (R)-3-hydroxy-cis-dodec-5-enoyl-[acyl-carrier protein] | cytosol | 1.1.1.100 | ZMO1_ZMO0090 or ZMO1_ZMO0169 or ZMO1_ZMO0226 or ZMO1_ZMO0309 or ZMO1_ZMO0318 or ZMO1_ZMO0341 or ZMO1_ZMO0797 or ZMO1_ZMO1222 or ZMO1_ZMO1576 or ZMO1_ZMO1578 or ZMO1_ZMO1692 or ZMO1_ZMO1946 or ZMO1_ZMOp33x or ZMO1_ZMOp39x | -
3HAD121: 3-hydroxyacyl-[acyl-carrier-protein] dehydratase (n-C12:1) | (R)-3-hydroxy-cis-dodec-5-enoyl-[acyl-carrier protein] => Trans-3-cis-5-dodecenoyl-[acyl-carrier protein] + H2O | cytosol | 4.2.1.61 | ZMO1_ZMO1146 | -
EAR121y: Enoyl-[acyl-carrier-protein] reductase (NADPH) (n-C12:1) | H+ + Trans-3-cis-5-dodecenoyl-[acyl-carrier protein] + NADPH => NADP+ + Cis-dodec-5-enoyl-[acyl-carrier protein] (n-C12:1) | cytosol | 1.3.1.10 | ZMO1_ZMO1692 | -
3OAS141: 3-oxoacyl-[acyl-carrier-protein] synthase (n-C14:1) | H+ + Cis-dodec-5-enoyl-[acyl-carrier protein] (n-C12:1) + Malonyl-[acyl-carrier protein] => CO2 + 3-oxo-cis-myristol-7-eoyl-[acyl-carrier protein] + Acyl carrier protein | cytosol | 2.3.1.41 | ZMO1_ZMO1278 | -
3OAR141: 3-oxoacyl-[acyl-carrier-protein] reductase (n-C14:1) | H+ + NADPH + 3-oxo-cis-myristol-7-eoyl-[acyl-carrier protein] => NADP+ + (R)-3-hydroxy-cis-myristol-7-eoyl-[acyl-carrier protein] | cytosol | 1.1.1.100 | ZMO1_ZMO0090 or ZMO1_ZMO0169 or ZMO1_ZMO0226 or ZMO1_ZMO0309 or ZMO1_ZMO0318 or ZMO1_ZMO0341 or ZMO1_ZMO0797 or ZMO1_ZMO1222 or ZMO1_ZMO1576 or ZMO1_ZMO1578 or ZMO1_ZMO1692 or ZMO1_ZMO1946 or ZMO1_ZMOp33x or ZMO1_ZMOp39x | -
3HAD141: 3-hydroxyacyl-[acyl-carrier-protein] dehydratase (n-C14:1) | (R)-3-hydroxy-cis-myristol-7-eoyl-[acyl-carrier protein] => Trans-3-cis-7-myristoleoyl-[acyl-carrier protein] + H2O | cytosol | 4.2.1.61 | ZMO1_ZMO1146 | -
EAR141y: Enoyl-[acyl-carrier-protein] reductase (NADPH) (n-C14:1) | H+ + Trans-3-cis-7-myristoleoyl-[acyl-carrier protein] + NADPH => Cis-tetradec-7-enoyl-[acyl-carrier protein] (n-C14:1) + NADP+ | cytosol | 1.3.1.10 | ZMO1_ZMO1692 | -
FA141ACPHi: Fatty-acyl-ACP hydrolase | Cis-tetradec-7-enoyl-[acyl-carrier protein] (n-C14:1) + H2O => H+ + Tetradecenoate (n-C14:1) + Acyl carrier protein | cytosol | 3.1.2.14 | - | -
AACPS6: Acyl-[acyl-carrier-protein] synthetase  (n-C18:0) | Octadecanoate (n-C18:0) + ATP + Acyl carrier protein => Diphosphate + Octadecanoyl-ACP (n-C18:0ACP) + AMP | cytosol | 6.2.1.20 | ZMO1_ZMO0704 | -
AACPS7: Acyl-[acyl-carrier-protein] synthetase  (n-C12:0) | ATP + Dodecanoate (n-C12:0) + Acyl carrier protein => Diphosphate + Dodecanoyl-ACP (n-C12:0ACP) + AMP | cytosol | 6.2.1. | ZMO1_ZMO0704 | -
FA120ACPHi: Fatty-acyl-ACP hydrolase | H2O + Dodecanoyl-ACP (n-C12:0ACP) => H+ + Dodecanoate (n-C12:0) + Acyl carrier protein | cytosol | 3.1.2.21 | - | -
EAR141x: Enoyl-[acyl-carrier-protein] reductase (NADH) (n-C14:1) | H+ + Trans-3-cis-7-myristoleoyl-[acyl-carrier protein] + NADH => NAD+ + Cis-tetradec-7-enoyl-[acyl-carrier protein] (n-C14:1) | cytosol | 1.3.1.9 | ZMO1_ZMO1692 | -
EAR121x: Enoyl-[acyl-carrier-protein] reductase (NADH) (n-C12:1) | H+ + Trans-3-cis-5-dodecenoyl-[acyl-carrier protein] + NADH => NAD+ + Cis-dodec-5-enoyl-[acyl-carrier protein] (n-C12:1) | cytosol | 1.3.1.9 | ZMO1_ZMO1692 | -
EAR100y: Enoyl-[acyl-carrier-protein] reductase (NADPH) (n-C10:0) | H+ + Trans-Dec-2-enoyl-[acyl-carrier protein] + NADPH => NADP+ + Decanoyl-ACP (n-C10:0ACP) | cytosol | 2.3.1.86 | ZMO1_ZMO1692 | -
FA100ACPHi: Fatty-acyl-ACP hydrolase | H2O + Decanoyl-ACP (n-C10:0ACP) => Decanoate (n-C10:0) + H+ + Acyl carrier protein | cytosol | 3.1.2.21 | - | -
EAR100x: Enoyl-[acyl-carrier-protein] reductase (NADH) (n-C10:0) | H+ + Trans-Dec-2-enoyl-[acyl-carrier protein] + NADH => NAD+ + Decanoyl-ACP (n-C10:0ACP) | cytosol | 2.3.1.- | ZMO1_ZMO1692 | -
FA80ACPHi: Fatty-acyl-ACP hydrolase | Octanoyl-ACP (n-C8:0ACP) + H2O => H+ + Octanoate (n-C8:0) + Acyl carrier protein | cytosol | 3.1.2.21 | - | -
EAR140y: Enoyl-[acyl-carrier-protein] reductase (NADPH) (n-C14:0) | H+ + Trans-Tetradec-2-enoyl-[acyl-carrier protein] + NADPH => NADP+ + Myristoyl-ACP (n-C14:0ACP) | cytosol | 2.3.1.86 | ZMO1_ZMO1692 | -
EAR120x: Enoyl-[acyl-carrier-protein] reductase (NADH) (n-C12:0) | H+ + Trans-Dodec-2-enoyl-[acyl-carrier protein] + NADH => NAD+ + Dodecanoyl-ACP (n-C12:0ACP) | cytosol | 2.3.1.- | ZMO1_ZMO1692 | -
EAR161y: Enoyl-[acyl-carrier-protein] reductase (NADPH) (n-C16:1) | H+ + Trans-3-cis-9-palmitoleoyl-[acyl-carrier protein] + NADPH => Cis-hexadec-9-enoyl-[acyl-carrier protein] (n-C16:1) + NADP+ | cytosol | 1.3.1.10 | ZMO1_ZMO1692 | -
EAR160x: Enoyl-[acyl-carrier-protein] reductase (NADH) (n-C16:0) | H+ + Trans-Hexadec-2-enoyl-[acyl-carrier protein] + NADH => NAD+ + Palmitoyl-ACP (n-C16:0ACP) | cytosol | 1.3.1.9 | ZMO1_ZMO1692 | -
FACOAL180t2pp: Fatty-acid-CoA ligase (octadecanoate transport via vectoral Co-A coupling) | H+ [periplasm] + ATP [cytosol] + Octadecanoate (n-C18:0) [periplasm] + CoA [cytosol] => H+ [cytosol] + Diphosphate [cytosol] + Stearoyl-CoA (n-C18:0CoA) [cytosol] + AMP [cytosol] | several | - | ZMO1_ZMO0704 or ZMO1_ZMO0704 | -
FACOAE180: Fatty-acid-CoA thioesterase (octadecanoate) | H2O + Stearoyl-CoA (n-C18:0CoA) => H+ + Octadecanoate (n-C18:0) + CoA | cytosol | 3.1.2.2 | - | -
UDCPDP: Undecaprenyl-diphosphatase | Undecaprenyl diphosphate + H2O => H+ + Phosphate + Undecaprenyl phosphate | cytosol | - | ZMO1_ZMO1115 | -
UDCPDPpp: Undecaprenyl-diphosphatase (periplasm) | Undecaprenyl diphosphate + H2O => H+ + Undecaprenyl phosphate + Phosphate | periplasm | - | ZMO1_ZMO0513 or ZMO1_ZMO1115 | -
FACOAL80t2pp: Fatty-acid-CoA ligase (octanoate transport via vectoral Co-A coupling) | H+ [periplasm] + ATP [cytosol] + Octanoate (n-C8:0) [periplasm] + CoA [cytosol] => H+ [cytosol] + Octanoyl-CoA (n-C8:0CoA) [cytosol] + Diphosphate [cytosol] + AMP [cytosol] | several | - | ZMO1_ZMO0704 or ZMO1_ZMO0704 | -
FACOAE80: Fatty-acid-CoA thioesterase (octanoate) | Octanoyl-CoA (n-C8:0CoA) + H2O => H+ + Octanoate (n-C8:0) + CoA | cytosol | - | - | -
FACOAL60t2pp: Fatty-acid-CoA ligase (hexanoate transport via vectoral Co-A coupling) | H+ [periplasm] + ATP [cytosol] + Hexanoate (n-C6:0) [periplasm] + CoA [cytosol] => H+ [cytosol] + Diphosphate [cytosol] + Hexanoyl-CoA (n-C6:0CoA) [cytosol] + AMP [cytosol] | several | - | ZMO1_ZMO0704 or ZMO1_ZMO0704 | -
FACOAE60: Fatty-acid-CoA thioesterase (hexanoate) | H2O + Hexanoyl-CoA (n-C6:0CoA) => H+ + Hexanoate (n-C6:0) + CoA | cytosol | - | - | -
FACOAL100t2pp: Fatty-acid-CoA ligase (decanoate transport via vectoral Co-A coupling) | H+ [periplasm] + ATP [cytosol] + CoA [cytosol] + Decanoate (n-C10:0) [periplasm] => H+ [cytosol] + Diphosphate [cytosol] + Decanoyl-CoA (n-C10:0CoA) [cytosol] + AMP [cytosol] | several | - | ZMO1_ZMO0704 or ZMO1_ZMO0704 | -
FACOAE100: Fatty-acid-CoA thioesterase (decanoate) | H2O + Decanoyl-CoA (n-C10:0CoA) => Decanoate (n-C10:0) + H+ + CoA | cytosol | 3.1.2.2 | - | -
FACOAL120t2pp: Fatty-acid-CoA ligase (dodecanoate transport via vectoral Co-A coupling) | H+ [periplasm] + ATP [cytosol] + Dodecanoate (n-C12:0) [periplasm] + CoA [cytosol] => H+ [cytosol] + Dodecanoyl-CoA (n-C12:0CoA) [cytosol] + Diphosphate [cytosol] + AMP [cytosol] | several | - | ZMO1_ZMO0704 or ZMO1_ZMO0704 | -
FACOAE120: Fatty-acid-CoA thioesterase (dodecanoate) | Dodecanoyl-CoA (n-C12:0CoA) + H2O => H+ + Dodecanoate (n-C12:0) + CoA | cytosol | 3.1.2.2 | - | -
FACOAL140t2pp: Fatty-acid-CoA ligase (tetradecanoate transport via vectoral Co-A coupling) | H+ [periplasm] + ATP [cytosol] + Tetradecanoate (n-C14:0) [periplasm] + CoA [cytosol] => H+ [cytosol] + Tetradecanoyl-CoA (n-C14:0CoA) [cytosol] + Diphosphate [cytosol] + AMP [cytosol] | several | - | ZMO1_ZMO0704 or ZMO1_ZMO0704 | -
FACOAE140: Fatty-acid-CoA thioesterase (tetradecanoate) | Tetradecanoyl-CoA (n-C14:0CoA) + H2O => H+ + Tetradecanoate (n-C14:0) + CoA | cytosol | 3.1.2.2 | - | -
ALAALAr: D-alanine-D-alanine ligase (reversible) | ATP + 2 D-Alanine <=> H+ + ADP + Phosphate + D-Alanyl-D-alanine | cytosol | 6.3.2.4 | ZMO1_ZMO0834 or ZMO1_ZMO0834 | -
FACOAL181t2pp: Fatty-acid-CoA ligase (octadecenoate transport via vectoral Co-A coupling) | Octadecenoate (n-C18:1) [periplasm] + H+ [periplasm] + ATP [cytosol] + CoA [cytosol] => H+ [cytosol] + Octadecenoyl-CoA (n-C18:1CoA) [cytosol] + Diphosphate [cytosol] + AMP [cytosol] | several | - | ZMO1_ZMO0704 or ZMO1_ZMO0704 | -
FACOAE181: Fatty-acid-CoA thioesterase (octadecenoate) | Octadecenoyl-CoA (n-C18:1CoA) + H2O => H+ + Octadecenoate (n-C18:1) + CoA | cytosol | - | - | -
FACOAL141t2pp: Fatty-acid-CoA ligase (tetradecenoate transport via vectoral Co-A coupling) | H+ [periplasm] + ATP [cytosol] + Tetradecenoate (n-C14:1) [periplasm] + CoA [cytosol] => H+ [cytosol] + Tetradecenoyl-CoA (n-C14:1CoA) [cytosol] + Diphosphate [cytosol] + AMP [cytosol] | several | - | ZMO1_ZMO0704 or ZMO1_ZMO0704 | -
FACOAE141: Fatty-acid-CoA thioesterase (tetradecenoate) | Tetradecenoyl-CoA (n-C14:1CoA) + H2O => H+ + Tetradecenoate (n-C14:1) + CoA | cytosol | - | - | -
FACOAL161t2pp: Fatty-acid-CoA ligase (hexadecenoate transport via vectoral Co-A coupling) | H+ [periplasm] + ATP [cytosol] + CoA [cytosol] + Hexadecenoate (n-C16:1) [periplasm] => H+ [cytosol] + Hexadecenoyl-CoA (n-C16:1CoA) [cytosol] + Diphosphate [cytosol] + AMP [cytosol] | several | - | ZMO1_ZMO0704 or ZMO1_ZMO0704 | -
FACOAE161: Fatty-acid-CoA thioesterase (hexadecenoate) | Hexadecenoyl-CoA (n-C16:1CoA) + H2O => H+ + Hexadecenoate (n-C16:1) + CoA | cytosol | - | - | -
3OAR40: 3-oxoacyl-[acyl-carrier-protein] reductase (n-C4:0) | H+ + Acetoacetyl-ACP + NADPH <=> NADP+ + (3R)-3-Hydroxyacyl-[acyl-carrier protein] | cytosol | 1.1.1.100 | ZMO1_ZMO0090 or ZMO1_ZMO0169 or ZMO1_ZMO0226 or ZMO1_ZMO0309 or ZMO1_ZMO0318 or ZMO1_ZMO0341 or ZMO1_ZMO0797 or ZMO1_ZMO1222 or ZMO1_ZMO1576 or ZMO1_ZMO1578 or ZMO1_ZMO1692 or ZMO1_ZMO1946 or ZMO1_ZMOp33x or ZMO1_ZMOp39x | -
3HAD40: 3-hydroxyacyl-[acyl-carrier-protein] dehydratase (n-C4:0) | (3R)-3-Hydroxyacyl-[acyl-carrier protein] => H2O + But-2-enoyl-[acyl-carrier protein] | cytosol | 4.2.1.58 | ZMO1_ZMO1146 | -
EAR40y: Enoyl-[acyl-carrier-protein] reductase (NADPH) (n-C4:0) | H+ + NADPH + But-2-enoyl-[acyl-carrier protein] => Butyryl-ACP (n-C4:0ACP) + NADP+ | cytosol | 2.3.1.86 | ZMO1_ZMO1692 | -
3OAS60: 3-oxoacyl-[acyl-carrier-protein] synthase (n-C6:0) | H+ + Butyryl-ACP (n-C4:0ACP) + Malonyl-[acyl-carrier protein] => 3-Oxohexanoyl-[acyl-carrier protein] + CO2 + Acyl carrier protein | cytosol | 2.3.1.86 | ZMO1_ZMO1278 or ZMO1_ZMO1278 | -
3OAR60: 3-oxoacyl-[acyl-carrier-protein] reductase (n-C6:0) | 3-Oxohexanoyl-[acyl-carrier protein] + H+ + NADPH <=> NADP+ + (R)-3-Hydroxyhexanoyl-[acyl-carrier protein] | cytosol | 1.1.1.100, 2.3.1.-, 2.3.1.85 | ZMO1_ZMO0090 or ZMO1_ZMO0169 or ZMO1_ZMO0226 or ZMO1_ZMO0309 or ZMO1_ZMO0318 or ZMO1_ZMO0341 or ZMO1_ZMO0797 or ZMO1_ZMO1222 or ZMO1_ZMO1576 or ZMO1_ZMO1578 or ZMO1_ZMO1692 or ZMO1_ZMO1946 or ZMO1_ZMOp33x or ZMO1_ZMOp39x | -
3HAD60: 3-hydroxyacyl-[acyl-carrier-protein] dehydratase (n-C6:0) | (R)-3-Hydroxyhexanoyl-[acyl-carrier protein] => Trans-Hex-2-enoyl-[acyl-carrier protein] + H2O | cytosol | 2.3.1.-, 2.3.1.85, 2.3.1.86 | ZMO1_ZMO1146 | -
EAR60y: Enoyl-[acyl-carrier-protein] reductase (NADPH) (n-C6:0) | H+ + Trans-Hex-2-enoyl-[acyl-carrier protein] + NADPH => Hexanoyl-ACP (n-C6:0ACP) + NADP+ | cytosol | 2.3.1.86 | ZMO1_ZMO1692 | -
3OAS80: 3-oxoacyl-[acyl-carrier-protein] synthase (n-C8:0) | H+ + Hexanoyl-ACP (n-C6:0ACP) + Malonyl-[acyl-carrier protein] => CO2 + 3-Oxooctanoyl-[acyl-carrier protein] + Acyl carrier protein | cytosol | 2.3.1.86 | ZMO1_ZMO1278 or ZMO1_ZMO1278 | -
3OAR80: 3-oxoacyl-[acyl-carrier-protein] reductase (n-C8:0) | H+ + NADPH + 3-Oxooctanoyl-[acyl-carrier protein] <=> (R)-3-Hydroxyoctanoyl-[acyl-carrier protein] + NADP+ | cytosol | 1.1.1.100, 2.3.1.-, 2.3.1.85 | ZMO1_ZMO0090 or ZMO1_ZMO0169 or ZMO1_ZMO0226 or ZMO1_ZMO0309 or ZMO1_ZMO0318 or ZMO1_ZMO0341 or ZMO1_ZMO0797 or ZMO1_ZMO1222 or ZMO1_ZMO1576 or ZMO1_ZMO1578 or ZMO1_ZMO1692 or ZMO1_ZMO1946 or ZMO1_ZMOp33x or ZMO1_ZMOp39x | -
3HAD80: 3-hydroxyacyl-[acyl-carrier-protein] dehydratase (n-C8:0) | (R)-3-Hydroxyoctanoyl-[acyl-carrier protein] => Trans-Oct-2-enoyl-[acyl-carrier protein] + H2O | cytosol | 2.3.1.-, 2.3.1.85, 2.3.1.86 | ZMO1_ZMO1146 or ZMO1_ZMO1146 | -
EAR80y: Enoyl-[acyl-carrier-protein] reductase (NADPH) (n-C8:0) | H+ + Trans-Oct-2-enoyl-[acyl-carrier protein] + NADPH => NADP+ + Octanoyl-ACP (n-C8:0ACP) | cytosol | 2.3.1.86 | ZMO1_ZMO1692 | -
EAR80x: Enoyl-[acyl-carrier-protein] reductase (NADH) (n-C8:0) | H+ + Trans-Oct-2-enoyl-[acyl-carrier protein] + NADH => NAD+ + Octanoyl-ACP (n-C8:0ACP) | cytosol | 2.3.1.- | ZMO1_ZMO1692 | -
EAR60x: Enoyl-[acyl-carrier-protein] reductase (NADH) (n-C6:0) | H+ + Trans-Hex-2-enoyl-[acyl-carrier protein] + NADH => Hexanoyl-ACP (n-C6:0ACP) + NAD+ | cytosol | 2.3.1.- | ZMO1_ZMO1692 | -
EAR40x: Enoyl-[acyl-carrier-protein] reductase (NADH) (n-C4:0) | H+ + But-2-enoyl-[acyl-carrier protein] + NADH => NAD+ + Butyryl-ACP (n-C4:0ACP) | cytosol | 2.3.1.- | ZMO1_ZMO1692 | -
GOFUCR: GDP-4-oxo-L-fucose reductase | H+ + GDP-4-oxo-L-fucose + NADPH => NADP+ + GDP-L-fucose | cytosol | 1.1.1.271 | ZMO1_ZMO0867 or ZMO1_ZMO0941 or ZMO1_ZMO1374 | -
GMAND: GDP-D-mannose dehydratase | GDP-D-mannose => H2O + GDP-4-dehydro-6-deoxy-D-mannose | cytosol | 4.2.1.47 | ZMO1_ZMO0941 | -
GDMANE: GDP-4-dehydro-6-deoxy-D-mannose epimerase | GDP-4-dehydro-6-deoxy-D-mannose => GDP-4-oxo-L-fucose | cytosol | 5 | ZMO1_ZMO0867 or ZMO1_ZMO0941 or ZMO1_ZMO1374 | -
MAN1PT2: Mannose-1-phosphate guanylyltransferase (GDP) | H+ + D-Mannose 1-phosphate + GDP => Phosphate + GDP-D-mannose | cytosol | 2.7.7.22 | ZMO1_ZMO1233 | -
GDPMNP: GDP-mannose phyrophosphatase | GDP-D-mannose + H2O => 2 H+ + D-Mannose 1-phosphate + GMP | cytosol | 3.6.1.-, 3.6.1.21 | ZMO1_ZMO1041 | -

Genes: ZMO1_ZMO0339, ZMO1_ZMO1002, ZMO1_ZMO0498, ZMO1_ZMO1724, ZMO1_ZMO1197, ZMO1_ZMO0941, ZMO1_ZMO1374, ZMO1_ZMO0867, ZMO1_ZMO0704, ZMO1_ZMO1767, ZMO1_ZMO1100, ZMO1_ZMO0833, ZMO1_ZMO0828, ZMO1_ZMO0831, ZMO1_ZMO0826, ZMO1_ZMO0829, ZMO1_ZMO0832, ZMO1_ZMO0827, ZMO1_ZMO0056, ZMO1_ZMO1149, ZMO1_ZMO1233, ZMO1_ZMO0329, ZMO1_ZMO0734, ZMO1_ZMO1409, ZMO1_ZMO1518, ZMO1_ZMO0819, ZMO1_ZMO0342, ZMO1_ZMO1115, ZMO1_ZMO0513, ZMO1_ZMO0834, ZMO1_ZMO1146, ZMO1_ZMO1278, ZMO1_ZMO1692, ZMO1_ZMO0090, ZMO1_ZMO0169, ZMO1_ZMO0226, ZMO1_ZMO0309, ZMO1_ZMO0318, ZMO1_ZMO0341, ZMO1_ZMO0797, ZMO1_ZMO1222, ZMO1_ZMO1576, ZMO1_ZMO1578, ZMO1_ZMO1946, ZMO1_ZMOp33x, ZMO1_ZMOp39x, ZMO1_ZMO1190, ZMO1_ZMO1041, ZMO1_ZMO0654